One subsystem of coreModel_gimme_rna (diCenzo-GC/Tn-Core), a genome-scale metabolic model of an organism or community that the file does not name: 3 reactions and 3 genes.
The model file names no subsystems; reactions are grouped by the subsystem or pathway that their identifiers have in BiGG, VMH, KEGG or MetaCyc, so a group may be only a fragment of its pathway.

reaction | equation | compartment | EC | gene rule | PMID
L-Glutamate racemase | L-Glutamate <-> D-Glutamate | cytosol | 5.1.1.3 | smc00483 | -
UDP-N-acetylmuramoyl-L-alanine:D-glutamate ligase(ADP-forming) | ATP + D-Glutamate + UDP-N-acetylmuramoyl-L-alanine -> H+ + ADP + Phosphate + UDP-N-acetylmuramoyl-L-alanyl-D-glutamate | cytosol | 6.3.2.9 | smc01864 | -
UDP-N-acetylmuramate:L-alanine ligase (ADP-forming) | ATP + L-Alanine + UDP-MurNAc -> H+ + ADP + Phosphate + UDP-N-acetylmuramoyl-L-alanine | cytosol | 6.3.2.8 | smc01867 | -

Subsystem: D-Glutamine and D-glutamate metabolism